314723.4 (emmamglass/PATHGENN): Peptidoglycan biosynthesis
Organism: Borrelia hermsii DAH
8 reactions and 12 genes.
The model file names no subsystems; reactions are grouped by the subsystem or pathway that their identifiers have in BiGG, VMH, KEGG or MetaCyc, so a group may be only a fragment of its pathway.
Identifiers like net:Neut_0908 are KEGG genes, often of other species, which seem to stand in for this genome's matching genes.

1. Udp-N-Acetylmuramoyl-L-Alanyl-D-Glutamyl-L-Lysine:Alanyl-D-Alanine Ligase (Adp-Forming), EC 6.3.2.10
   UDP-N-acetylmuramoyl-L-alanyl-D-glutamyl-L-lysine + ATP + Ala-Ala ⇌ UDP-N-acetylmuramoyl-L-alanyl-D-glutamyl-L-lysyl-D-alanyl-D-alanine + ADP + Phosphate + H+  (cytosol)
   Genes: net:Neut_0908 or bhr:BH0304 or hmo:HM1_1592 or halk:CUU95_12670

2. glycyl-tRNA:undecaprenyl-diphospho-N-acetylmuramoyl-(N-acetylglucosamine)-L-alanyl-D-isoglutaminyl-L-lysyl-D-alanyl-D-alanine N6-glycyltransferase, EC 2.3.2.16
   Undecaprenyl-diphospho-N-acetylmuramoyl-(N-acetylglucosamine)-L-alanyl-D-isoglutaminyl-L-lysyl-D-alanyl-D-alanine + Glycyl-tRNA(Gly) ⇌ Und-PP-MurNAc-(GlcNAc)-L-Ala-D-isoglutaminyl-L-Lys-(Gly)-D-Ala-D-Ala + H+ + tRNA(Gly)  (cytosol)
   Genes: hcv:FTV88_0926

3. [Poly-N-Acetyl-D-Glucosaminyl-(1->4)-(N-Acetyl-D-Muramoylpentapeptide)]-Diphosphoundecaprenol:[N-Acetyl-D-Glucosaminyl-(1->4)-N-Acetyl-D-Muramoylpentapeptide]-Diphosphoundecaprenol Polysaccharidetransferase, EC 2.4.1.129
   Bactoprenyl diphosphate → Undecaprenyl-diphospho-N-acetylmuramoyl--N-acetylglucosamine-L-ala-D-glu-meso-2-6-diaminopimeloyl-D-ala-D-ala  (cytosol)
   Genes: cpro:CPRO_08360 or cpy:Cphy_1337 or nio:NITINOP_1542 or ccl:Clocl_3308

4. Udp-N-Acetyl-D-Glucosamine:Undecaprenyl-Diphospho-N-Acetylmuramoyl-L-Alanyl-Gamma-D-Glutamyl-Meso-2,6-Diaminopimeloyl-D-Alanyl-D-Alanine 4-Beta-N-Acetylglucosaminlytransferase, EC 2.4.1.227
   Undecaprenyl-diphospho-N-acetylmuramoyl-L-alanyl-D-glutamyl-meso-2-6-diaminopimeloyl-D-alanyl-D-alanine + UDP-N-acetylglucosamine ⇌ Undecaprenyl-diphospho-N-acetylmuramoyl--N-acetylglucosamine-L-ala-D-glu-meso-2-6-diaminopimeloyl-D-ala-D-ala + UDP  (cytosol)
   Genes: bhr:BH0767

5. Undecaprenyl-diphosphate phosphohydrolase, EC 3.6.1.27
   Bactoprenyl diphosphate + H2O → Undecaprenylphosphate + Phosphate + 2 H+  (cytosol)
   Genes: bhr:BH0258

6. Udpmurac(Oyl-L-Ala-D-Gamma-Glu-L-Lys-D-Ala-D-Ala):Undecaprenyl-Phosphate Phospho-N-Acetylmuramoyl-Pentapeptide-Transferase, EC 2.7.8.13
   UDPMurAc(oyl-L-Ala-D-gamma-Glu-L-Lys-D-Ala-D-Ala) + Undecaprenylphosphate ⇌ MurAc(oyl-L-Ala-D-gamma-Glu-L-Lys-D-Ala-D-Ala)-diphospho- undecaprenol + UMP  (cytosol)
   Genes: bhr:BH0303

7. Udp-N-Acetylmuramoyl-L-Alanyl-Gamma-D-Glutamyl-Meso-2,6-Diaminopimeloyl-D-Alanyl-D-Alanine:Undecaprenyl-Phosphate Phospho-N-Acetylmuramoyl-Pentapeptide-Transferase, EC 2.7.8.13
   Undecaprenylphosphate + UDP-N-acetylmuramoyl-L-alanyl-D-glutamyl-6-carboxy-L-lysyl-D-alanyl- D-alanine ⇌ UMP + Undecaprenyl-diphospho-N-acetylmuramoyl-L-alanyl-D-glutamyl-meso-2-6-diaminopimeloyl-D-alanyl-D-alanine  (cytosol)
   Genes: bhr:BH0303

8. Udp-N-Acetyl-D-Glucosamine:N-Acetyl-Alpha-D-Muramyl(Oyl-L-Ala-Gamma-D-Glu-L-Lys-D-Ala-D-Ala)-Diphosphoundecaprenol 4-Beta-N-Acetylglucosaminlytransferase, EC 2.4.1.227
   MurAc(oyl-L-Ala-D-gamma-Glu-L-Lys-D-Ala-D-Ala)-diphospho- undecaprenol + UDP-N-acetylglucosamine ⇌ Undecaprenyl-diphospho-N-acetylmuramoyl-(N-acetylglucosamine)-L-alanyl-gamma-D-glutamyl-L-lysyl-D-alanyl-D-alanine + UDP  (cytosol)
   Genes: bhr:BH0767

Genes: net:Neut_0908, bhr:BH0304, hmo:HM1_1592, halk:CUU95_12670, hcv:FTV88_0926, cpro:CPRO_08360, cpy:Cphy_1337, nio:NITINOP_1542, ccl:Clocl_3308, bhr:BH0767, bhr:BH0258, bhr:BH0303